Histidine metabolism in Acetivibrio cellulolyticus CD2
Subsystem of EMBL GEMs Acetivibrio cellulolyticus CD2, a genome-scale metabolic model of Acetivibrio cellulolyticus CD2. It holds 9 reactions and 12 genes.
The model file names no subsystems; reactions are grouped by the subsystem or pathway that their identifiers have in BiGG, VMH, KEGG or MetaCyc, so a group may be only a fragment of its pathway.

- 1-(5-Phosphoribosyl)-5-[(5-phosphoribosylamino)methylideneamino]imidazole-4-carboxamide <-> 5-[(5-phospho-1-deoxyribulos-1-ylamino)methylideneamino]-1-(5-phosphoribosyl)imidazole-4-carboxamide in the cytosol. 1-(5-phosphoribosyl)-5-[(5-phosphoribosylamino)methylideneamino)imidazole-4-carboxamide isomerase (EC 5.3.1.16), encoded by WP_010680940.1.
- L-Glutamine + 5-[(5-phospho-1-deoxyribulos-1-ylamino)methylideneamino]-1-(5-phosphoribosyl)imidazole-4-carboxamide -> 5-Amino-1-(5-Phospho-D-ribosyl)imidazole-4-carboxamide + D-erythro-1-(Imidazol-4-yl)glycerol 3-phosphate + L-Glutamate + H+ in the cytosol. Imidazole-glycerol-3-phosphate synthase (EC 4.1.3.-), encoded by WP_010680938.1 or WP_010681160.1 or (WP_010680938.1 and WP_010680941.1) or (WP_010680941.1 and WP_010681160.1).
- D-erythro-1-(Imidazol-4-yl)glycerol 3-phosphate -> H2O + 3-(Imidazol-4-yl)-2-oxopropyl phosphate in the cytosol. Imidazoleglycerol-phosphate dehydratase (EC 4.2.1.19), encoded by WP_010680943.1.
- L-Glutamate + 3-(Imidazol-4-yl)-2-oxopropyl phosphate -> 2-Oxoglutarate + L-Histidinol phosphate in the cytosol. Histidinol-phosphate transaminase (EC 2.6.1.9), encoded by WP_010680944.1.
- H2O + L-Histidinol phosphate -> L-Histidinol + Phosphate in the cytosol. Histidinol-phosphatase (EC 3.1.3.15), encoded by WP_010250174.1 or WP_010250896.1.
- H2O + L-Histidinol + 2 NAD+ -> 3 H+ + L-Histidine + 2 NADH in the cytosol. Histidinol dehydrogenase (EC 1.1.1.23), encoded by WP_010680945.1.
- ATP + Alpha-D-Ribose 5-phosphate <-> AMP + H+ + 5-Phospho-alpha-D-ribose 1-diphosphate in the cytosol. Phosphoribosylpyrophosphate synthetase (EC 2.7.6.1), encoded by WP_010246304.1.
- ATP + 5-Phospho-alpha-D-ribose 1-diphosphate -> Diphosphate + 1-(5-Phosphoribosyl)-ATP in the cytosol. ATP phosphoribosyltransferase (EC 2.4.2.17), encoded by WP_010680946.1.
- H2O + 1-(5-Phosphoribosyl)-ATP -> H+ + Diphosphate + 1-(5-Phosphoribosyl)-AMP in the cytosol. Phosphoribosyl-ATP pyrophosphatase (EC 3.6.1.31), encoded by WP_010680937.1.